KBase model GCF_000247605.1: Transport, Inner Membrane
Organism: Acetobacterium woodii DSM 1030
34 reactions and 44 genes.
The model file names no subsystems; reactions are grouped by the subsystem or pathway that their identifiers have in BiGG, VMH, KEGG or MetaCyc, so a group may be only a fragment of its pathway.

1. Urea transport via facilitate diffusion
   Urea [extracellular space] ⇌ Urea [cytosol]
   Genes: AWO_RS03435

2. Cob(1)alamin transport via ABC system, EC 3.6.3.33
   H2O [cytosol] + ATP [cytosol] + Cbl [extracellular space] → ADP [cytosol] + Phosphate [cytosol] + H+ [cytosol] + Cbl [cytosol]
   Genes: AWO_RS05220 and AWO_RS15660 and AWO_RS05225 and AWO_RS15665 and AWO_RS05235 and AWO_RS15670

3. D-glucosamine transport via PEP:Pyr PTS
   Phosphoenolpyruvate [cytosol] + GLUM [extracellular space] ⇌ Pyruvate [cytosol] + D-Glucosamine phosphate [cytosol]
   Genes: AWO_RS13230

4. D-fructose transport via PEP:Pyr PTS
   Phosphoenolpyruvate [cytosol] + D-Fructose [extracellular space] ⇌ Pyruvate [cytosol] + D-fructose-1-phosphate [cytosol]
   Genes: AWO_RS01730 and AWO_RS13230

5. mannitol transport via PEP:Pyr PTS
   Phosphoenolpyruvate [cytosol] + D-Mannitol [extracellular space] ⇌ Pyruvate [cytosol] + D-mannitol-1-phosphate [cytosol]
   Genes: AWO_RS13230

6. maltose transport via PEP:Pyr PTS
   Phosphoenolpyruvate [cytosol] + Maltose [extracellular space] ⇌ Pyruvate [cytosol] + maltose-6-phosphate [cytosol]
   Genes: AWO_RS13230

7. sucrose transport via PEP:Pyr PTS
   Phosphoenolpyruvate [cytosol] + Sucrose [extracellular space] ⇌ Pyruvate [cytosol] + 6-Phosphosucrose [cytosol]
   Genes: AWO_RS13230

8. Galactitol transport via PEP:Pyr PTS
   Phosphoenolpyruvate [cytosol] + Dulcose [extracellular space] ⇌ Pyruvate [cytosol] + Galactitol 1-phosphate [cytosol]
   Genes: AWO_RS13230 and AWO_RS00045

9. N-Acetyl-D-glucosamine transport via PEP:Pyr PTS
   Phosphoenolpyruvate [cytosol] + N-Acetyl-D-glucosamine [extracellular space] ⇌ Pyruvate [cytosol] + N-Acetyl-D-glucosamine 6-phosphate [cytosol]
   Genes: AWO_RS13230

10. arbutin transport via PEP:Pyr PTS
   Phosphoenolpyruvate [cytosol] + Ursin [extracellular space] ⇌ Pyruvate [cytosol] + Arbutin-6P [cytosol]
   Genes: AWO_RS13230

11. D-sorbitol transport via PEP:Pyr PTS
   Phosphoenolpyruvate [cytosol] + Sorbitol [extracellular space] ⇌ Pyruvate [cytosol] + Sorbitol 6-phosphate [cytosol]
   Genes: AWO_RS15140 and AWO_RS15135 and AWO_RS15130 and AWO_RS13230

12. D-mannose transport via PEP:Pyr PTS
   Phosphoenolpyruvate [cytosol] + D-Mannose [extracellular space] ⇌ Pyruvate [cytosol] + D-mannose-6-phosphate [cytosol]
   Genes: AWO_RS13230

13. D-glucose transport via PEP:Pyr PTS
   D-Glucose [extracellular space] + Phosphoenolpyruvate [cytosol] ⇌ Pyruvate [cytosol] + D-glucose-6-phosphate [cytosol]
   Genes: AWO_RS10665 or (AWO_RS10665 and AWO_RS13230)

14. trehalose transport via PEP:Pyr PTS
   Phosphoenolpyruvate [cytosol] + TRHL [extracellular space] ⇌ Pyruvate [cytosol] + Trehalose 6-phosphate [cytosol]
   Genes: AWO_RS13230

15. ATP phosphohydrolase (glycerol-3-phosphate-importing), EC 3.6.3.20, 7.6.2.j
   H2O [cytosol] + ATP [cytosol] + Glycerol-3-phosphate [extracellular space] → ADP [cytosol] + Phosphate [cytosol] + H+ [cytosol] + Glycerol-3-phosphate [cytosol]
   Genes: AWO_RS10655 and AWO_RS16745

16. nonpolar-amino-acid-transporting ATPase, EC 3.6.3.22
   H2O [cytosol] + ATP [cytosol] + L-Leucine [extracellular space] → ADP [cytosol] + Phosphate [cytosol] + H+ [cytosol] + L-Leucine [cytosol]
   Genes: (AWO_RS11295 and AWO_RS11685) or (AWO_RS11665 and AWO_RS07995 and AWO_RS09435 and AWO_RS11315) or (AWO_RS11675 and AWO_RS11305) or (AWO_RS11300 and AWO_RS11680) or (AWO_RS11670 and AWO_RS11310)

17. nonpolar-amino-acid-transporting ATPase, EC 3.6.3.22
   H2O [cytosol] + ATP [cytosol] + L-Methionine [extracellular space] → ADP [cytosol] + Phosphate [cytosol] + L-Methionine [cytosol] + H+ [cytosol]
   Genes: AWO_RS01645 and AWO_RS01640

18. ethanesulfonate transport via ABC system
   H2O [cytosol] + ATP [cytosol] + ethanesulfonate [extracellular space] → ADP [cytosol] + Phosphate [cytosol] + H+ [cytosol] + ethanesulfonate [cytosol]
   Genes: AWO_RS13140

19. ATP phosphohydrolase (taurine-importing), EC 3.6.3.36, 3.A.1.17.-
   H2O [cytosol] + ATP [cytosol] + Taurine [extracellular space] → ADP [cytosol] + Phosphate [cytosol] + H+ [cytosol] + Taurine [cytosol]
   Genes: AWO_RS13140 or AWO_RS13150 or AWO_RS11490 or AWO_RS11495

20. spermidine transport via ABC system, EC 3.6.3.31
   H2O [cytosol] + ATP [cytosol] + Spermidine [extracellular space] → ADP [cytosol] + Phosphate [cytosol] + H+ [cytosol] + Spermidine [cytosol]
   Genes: AWO_RS07265 and AWO_RS07260 and AWO_RS07255 and AWO_RS07270

21. D-methionine transport via ABC system, EC 7.4.2.j
   H2O [cytosol] + ATP [cytosol] + D-Methionine [extracellular space] → ADP [cytosol] + Phosphate [cytosol] + H+ [cytosol] + D-Methionine [cytosol]
   Genes: AWO_RS01645 and AWO_RS01640

22. putrescine transport via ABC system, EC 3.6.3.31
   H2O [cytosol] + ATP [cytosol] + Putrescine [extracellular space] → ADP [cytosol] + Phosphate [cytosol] + H+ [cytosol] + Putrescine [cytosol]
   Genes: AWO_RS07265 and AWO_RS07270 and AWO_RS07255 and AWO_RS07260

23. Isethionate transport via ABC system
   H2O [cytosol] + ATP [cytosol] + Isethionate [extracellular space] → ADP [cytosol] + Phosphate [cytosol] + H+ [cytosol] + Isethionate [cytosol]
   Genes: AWO_RS13140

24. butanesulfonate transport via ABC system
   H2O [cytosol] + ATP [cytosol] + butanesulfonate [extracellular space] → ADP [cytosol] + Phosphate [cytosol] + H+ [cytosol] + butanesulfonate [cytosol]
   Genes: AWO_RS13140

25. Glycine betaine transport via ABC system, EC 3.A.1.12.-
   H2O [cytosol] + ATP [cytosol] + BET [extracellular space] → ADP [cytosol] + Phosphate [cytosol] + H+ [cytosol] + BET [cytosol]
   Genes: AWO_RS11025 or AWO_RS11030

26. formate transport in via proton symport
   Formate [extracellular space] + H+ [extracellular space] ⇌ Formate [cytosol] + H+ [cytosol]
   Genes: AWO_RS04075

27. nonpolar-amino-acid-transporting ATPase, EC 3.6.3.22
   H2O [cytosol] + ATP [cytosol] + L-Proline [extracellular space] → ADP [cytosol] + Phosphate [cytosol] + H+ [cytosol] + L-Proline [cytosol]
   Genes: AWO_RS11030

28. manganese transport in via proton symport, EC 2.A.55.-.-
   Mn2+ [extracellular space] + H+ [extracellular space] → Mn2+ [cytosol] + H+ [cytosol]
   Genes: AWO_RS09430

29. Crotono-betaine ABC transport
   H2O [cytosol] + ATP [cytosol] + crotonobetaine [extracellular space] → ADP [cytosol] + Phosphate [cytosol] + H+ [cytosol] + crotonobetaine [cytosol]
   Genes: AWO_RS11025

30. sulfoacetate transport via ABC system
   H2O [cytosol] + ATP [cytosol] + Sulfoacetate [extracellular space] → ADP [cytosol] + Phosphate [cytosol] + H+ [cytosol] + Sulfoacetate [cytosol]
   Genes: AWO_RS13140

31. nonpolar-amino-acid-transporting ATPase, EC 3.6.3.22
   H2O [cytosol] + ATP [cytosol] + L-Isoleucine [extracellular space] → ADP [cytosol] + Phosphate [cytosol] + H+ [cytosol] + L-Isoleucine [cytosol]
   Genes: (AWO_RS11295 and AWO_RS11685) or (AWO_RS11665 and AWO_RS09435 and AWO_RS07995 and AWO_RS11315) or (AWO_RS11675 and AWO_RS11305) or (AWO_RS11300 and AWO_RS11680) or (AWO_RS11670 and AWO_RS11310)

32. methanesulfonate transport via ABC system
   H2O [cytosol] + ATP [cytosol] + methanesulfonate [extracellular space] → ADP [cytosol] + Phosphate [cytosol] + H+ [cytosol] + methanesulfonate [cytosol]
   Genes: AWO_RS13140

33. ATP phosphohydrolase (polar-amino-acid-importing), EC 3.6.3.21, 7.4.2.1
   H2O [cytosol] + ATP [cytosol] + L-Glutamine [extracellular space] → ADP [cytosol] + Phosphate [cytosol] + L-Glutamine [cytosol] + H+ [cytosol]
   Genes: AWO_RS01315 and AWO_RS01325

34. nonpolar-amino-acid-transporting ATPase, EC 3.6.3.22
   H2O [cytosol] + ATP [cytosol] + L-Valine [extracellular space] → ADP [cytosol] + Phosphate [cytosol] + H+ [cytosol] + L-Valine [cytosol]
   Genes: (AWO_RS11295 and AWO_RS11685) or (AWO_RS11665 and AWO_RS09435 and AWO_RS07995 and AWO_RS11315) or (AWO_RS11675 and AWO_RS11305) or (AWO_RS11300 and AWO_RS11680) or (AWO_RS11670 and AWO_RS11310)

Genes: AWO_RS03435, AWO_RS05220, AWO_RS15660, AWO_RS05225, AWO_RS15665, AWO_RS05235, AWO_RS15670, AWO_RS13230, AWO_RS01730, AWO_RS10655, AWO_RS16745, AWO_RS11295, AWO_RS11685, AWO_RS11665, AWO_RS07995, AWO_RS09435, AWO_RS11315, AWO_RS11675, AWO_RS11305, AWO_RS11300, AWO_RS11680, AWO_RS11670, AWO_RS11310, AWO_RS01645, AWO_RS01640, AWO_RS13140, AWO_RS00045, AWO_RS13150, AWO_RS11490, AWO_RS11495, AWO_RS07265, AWO_RS07260, AWO_RS07255, AWO_RS07270, AWO_RS15140, AWO_RS15135, AWO_RS15130, AWO_RS11025, AWO_RS11030, AWO_RS04075, AWO_RS09430, AWO_RS10665, AWO_RS01315, AWO_RS01325